Organism: Homo sapiens
Category: Metabolic

Description:
A triglyceride (TG, triacylglycerol, TAG, or triacylglyceride) is an ester derived from glycerol and three fatty acids. Triglycerides are the main constituents of body fat in humans and other animals, as well as vegetable fat. They are also present in the blood to enable the bidirectional transference of adipose fat and blood glucose from the liver, and are a major component of human skin oils. (Wikipedia) De novo biosynthesis of triglycerides is also known as the phosphatidic acid pathway, and it is mainly associated with the liver and adipose tissue. All membrane-localized enzymes are coloured dark green in the image. First, dihydroxyacetone phosphate (or glycerone phosphate) from glycolysis is used by the cytosolic enzyme glycerol-3-phosphate dehydrogenase [NAD(+)] to synthesize sn-glycerol 3-phosphate. Second, the mitochondrial outer membrane enzyme glycerol-3-phosphate acyltransferase esterifies an acyl-group to the sn-1 position of sn-glycerol 3-phosphate to form 1-acyl-sn-glycerol 3-phosphate (lysophosphatidic acid or LPA). The next three steps are localized to the endoplasmic reticulum membrane. The enzyme 1-acyl-sn-glycerol-3-phosphate acyltransferase converts LPA into phosphatidic acid (1,2-diacyl-sn-glycerol 3-phosphate) by esterifying an acyl-group to the sn-2 position of the glycerol backbone. Next, magnesium-dependent phosphatidate phosphatase catalyzes the conversion of phosphatidic acid into diacylglycerol. Last, the enzyme diacylglycerol O-acyltransferase synthesizes triacylglycerol from diacylglycerol and a fatty acyl-CoA.

Steps:
1. NADH + Dihydroxyacetone phosphate + Hydrogen Ion => NAD + Glycerol 3-phosphate; catalyst: Glycerol-3-phosphate dehydrogenase [NAD(+)], cytoplasmic (GPD1)
2. Anteisopentacosanoyl-CoA + Glycerol 3-phosphate => Coenzyme A + LPA(a-25:0/0:0); catalyst: Glycerol-3-phosphate acyltransferase 1, mitochondrial (GPAM)
3. LPA(a-25:0/0:0) + Docosanoyl-CoA => Coenzyme A + PA(a-25:0/22:0); catalyst: 1-acyl-sn-glycerol-3-phosphate acyltransferase alpha (AGPAT1)
4. Water + PA(a-25:0/22:0) => Phosphate + DG(a-25:0/22:0/0:0); catalyst: Phosphatidate phosphatase LPIN1 (LPIN1)
5. Stearoyl-CoA + DG(a-25:0/22:0/0:0) => Coenzyme A + TG(a-25:0/22:0/18:0); catalyst: Diacylglycerol O-acyltransferase 1 (DGAT1)

Linked pathways:
Glycolysis via Dihydroxyacetone phosphate

Proteins:
Glycerol-3-phosphate acyltransferase 1, mitochondrial (GPAM, Q9HCL2); Glycerol-3-phosphate dehydrogenase [NAD(+)], cytoplasmic (GPD1, P21695); 1-acyl-sn-glycerol-3-phosphate acyltransferase alpha (AGPAT1, Q99943); Diacylglycerol O-acyltransferase 1 (DGAT1, O75907); Phosphatidate phosphatase LPIN1 (LPIN1, Q14693)

Metabolites:
Anteisopentacosanoyl-CoA; Coenzyme A; DG(a-25:0/22:0/0:0); Dihydroxyacetone phosphate; Docosanoyl-CoA; Glycerol 3-phosphate; Hydrogen Ion; LPA(a-25:0/0:0); NAD; NADH; PA(a-25:0/22:0); Phosphate; Stearoyl-CoA; TG(a-25:0/22:0/18:0); Water

References:
PMID 18238778, PMID 21873652, PMID 16214399, PMID 8944226, PMID 24549054, PMID 7772607, PMID 14702039, PMID 17974005

Pathway: De Novo Triacylglycerol Biosynthesis TG(a-25:0/22:0/18:0) (SMP0039061, PW039965)